Purine metabolism in Chlamydia psittaci CP3
Subsystem of Path2Models BMID000000142124, a genome-scale metabolic model of Chlamydia psittaci CP3. It holds 42 reactions and 30 genes.
The model assigns no subsystems; reactions are grouped by the KEGG pathway of their KEGG reaction, so a group may be only a fragment of its pathway. Arrows are two-way because the pipeline did not curate directions.

1. ATP:pyruvate 2-O-phosphotransferase, EC 2.7.1.40
   pyruvate + ATP <=> H(+) + ADP + phosphoenolpyruvate  (intracellular)
   Genes: B711_0781 or B711_0143

2. GTP:pyruvate 2-O-phosphotransferase, EC 2.7.1.40
   H(+) + pyruvate + GTP <=> H(+) + GDP(2-) + phosphoenolpyruvate  (intracellular)
   Genes: B711_0781 or B711_0143

3. 2'-Deoxyguanosine 5'-diphosphate:oxidized-thioredoxin 2'-oxidoreductase, EC 1.17.4.1
   thioredoxin + GDP(2-) <=> thioredoxin disulfide + H2O + dGDP  (intracellular)
   Genes: B711_0891 or B711_0892

4. ATP:dGMP phosphotransferase, EC 2.7.4.12, 2.7.4.8
   dGDP + ADP <=> ATP + dGMP(2-)  (intracellular)
   Genes: B711_0755

5. 2'-Deoxyguanosine 5'-monophosphate phosphohydrolase, EC 3.1.3.2, 3.1.3.31, 3.1.3.5, 3.1.3.6, 3.6.1.11
   H2O + dGMP(2-) <=> 2'-deoxyguanosine + phosphate  (intracellular)
   Genes: B711_0601

6. ATP:deoxyguanosine 5'-phosphotransferase, EC 2.7.1.113, 2.7.1.74
   H(+) + dGMP(2-) + ADP <=> ATP + 2'-deoxyguanosine  (intracellular)
   Genes: B711_0601

7. 2'-Deoxyguanosine 5'-triphosphate diphosphohydrolase, EC 3.5.4.25, 3.6.1.-, 3.6.1.19, 3.6.1.23, 3.6.1.55, 3.6.1.56
   H2O + dGTP(3-) <=> H(+) + diphosphate(3-) + dGMP(2-)  (intracellular)
   Genes: B711_1123

8. ATP:polynucleotide adenylyltransferase, EC 2.7.7.19, 2.7.7.48, 2.7.7.6
   ATP + A 3'-phosphopolynucleotide <=> diphosphate(3-) + A 3'-phosphopolynucleotide  (intracellular)
   Genes: B711_0134 or B711_0796 or B711_0797

9. polyribonucleotide:phosphate adenylyltransferase, EC 2.7.7.8
   A 3'-phosphopolynucleotide + phosphate <=> A 3'-phosphopolynucleotide + ADP  (intracellular)
   Genes: B711_0874

10. polyribonucleotide:phosphate guanylyltransferase, EC 2.7.7.8
   A 3'-phosphopolynucleotide + phosphate <=> GDP(2-) + A 3'-phosphopolynucleotide  (intracellular)
   Genes: B711_0874

11. GTP:RNA guanylyltransferase (DNA-directed), EC 2.7.7.48, 2.7.7.6
   A 3'-phosphopolynucleotide + GTP <=> diphosphate(3-) + A 3'-phosphopolynucleotide  (intracellular)
   Genes: B711_0134 or B711_0796 or B711_0797

12. Deoxyadenosine 5'-triphosphate:DNA deoxynucleotidyltransferase (DNA-directed), EC 2.7.7.7
   diphosphate(3-) + DNA <=> dATP + DNA  (intracellular)
   Genes: B711_0091 or B711_0104 or B711_0151 or B711_0388 or B711_0444 or B711_0476 or B711_0518 or B711_0587

13. ATP:dADP phosphotransferase, EC 2.7.4.6
   ATP + dADP <=> dATP + ADP  (intracellular)
   Genes: B711_0143 or B711_0781

14. dATP:pyruvate 2-O-phosphotransferase, EC 2.7.1.40
   pyruvate + dATP <=> H(+) + dADP + phosphoenolpyruvate  (intracellular)
   Genes: B711_0781 or B711_0143

15. 2'-Deoxyadenosine 5'-diphosphate:oxidized-thioredoxin 2'-oxidoreductase, EC 1.17.4.1
   thioredoxin + ADP <=> thioredoxin disulfide + H2O + dADP  (intracellular)
   Genes: B711_0891 or B711_0892

16. ATP:dAMP phosphotransferase, EC 2.7.4.11, 2.7.4.3
   dADP + ADP <=> ATP + dAMP  (intracellular)
   Genes: B711_0618

17. 2'-Deoxyadenosine 5'-monophosphate phosphohydrolase, EC 3.1.3.5
   H2O + dAMP <=> 2'-deoxyadenosine + phosphate  (intracellular)
   Genes: B711_0601

18. ATP:deoxyadenosine 5'-phosphotransferase, EC 2.7.1.74, 2.7.1.76
   H(+) + dAMP + ADP <=> ATP + 2'-deoxyadenosine  (intracellular)
   Genes: B711_0601

19. dGTP:pyruvate 2-O-phosphotransferase, EC 2.7.1.40
   pyruvate + dGTP(3-) <=> H(+) + dGDP + phosphoenolpyruvate  (intracellular)
   Genes: B711_0781 or B711_0143

20. ATP:dGDP phosphotransferase, EC 2.7.4.6
   H(+) + ATP + dGDP <=> dGTP(3-) + ADP  (intracellular)
   Genes: B711_0143 or B711_0781

21. Deoxyguanosine 5'-triphosphate:DNA deoxynucleotidyltransferase (DNA-directed), EC 2.7.7.7
   diphosphate(3-) + DNA <=> dGTP(3-) + DNA  (intracellular)
   Genes: B711_0091 or B711_0104 or B711_0151 or B711_0388 or B711_0444 or B711_0476 or B711_0518 or B711_0587

22. Xanthosine-5'-phosphate:ammonia ligase (AMP-forming), EC 6.3.4.1, 6.3.5.2
   2 H(+) + diphosphate(3-) + GMP(3-) + AMP <=> NH4(+) + 5'-xanthylate(2-) + ATP  (intracellular)
   Genes: B711_0660

23. IMP:NAD+ oxidoreductase, EC 1.1.1.205
   H(+) + NADH(2-) + 5'-xanthylate(2-) <=> IMP(2-) + H2O + NAD(+)  (intracellular)
   Genes: B711_0661

24. Inosine 5'-monophosphate phosphohydrolase, EC 3.1.3.1, 3.1.3.31, 3.1.3.5
   inosine + phosphate <=> IMP(2-) + H2O  (intracellular)
   Genes: B711_0601

25. Inosine 5'-triphosphate pyrophosphohydrolase, EC 3.6.1.-, 3.6.1.19, 3.6.1.8
   H2O + ITP(3-) <=> H(+) + diphosphate(3-) + IMP(2-)  (intracellular)
   Genes: B711_1123

26. Xanthosine-5'-phosphate:L-glutamine amido-ligase (AMP-forming), EC 6.3.4.1, 6.3.5.2
   H2O + 5'-xanthylate(2-) + ATP + L-glutamine zwitterion <=> 2 H(+) + diphosphate(3-) + GMP(3-) + AMP + L-glutamate  (intracellular)
   Genes: B711_0660

27. Guanosine 5'-monophosphate phosphohydrolase, EC 3.1.3.1, 3.1.3.2, 3.1.3.25, 3.1.3.31, 3.1.3.5, 3.1.3.6, 3.6.1.11
   guanosine + phosphate <=> GMP(3-) + H2O  (intracellular)
   Genes: B711_0601

28. ATP:GMP phosphotransferase, EC 2.7.4.8
   H(+) + GMP(3-) + ATP <=> GDP(2-) + ADP  (intracellular)
   Genes: B711_0755

29. ATP:GDP phosphotransferase, EC 2.7.4.6, 2.7.4.8
   H(+) + GTP + ADP <=> ATP + GDP(2-)  (intracellular)
   Genes: B711_0143 or B711_0781

30. GTP diphosphohydrolase (diphosphate-forming), EC 3.5.4.25, 3.6.1.19, 3.6.1.55, 3.6.1.8, 3.6.1.9
   H2O + GTP <=> H(+) + diphosphate(3-) + GMP(3-)  (intracellular)
   Genes: B711_1123

31. XTP pyrophosphohydrolase, EC 3.6.1.-, 3.6.1.19
   H(+) + diphosphate(3-) + 5'-xanthylate(2-) <=> XTP(3-) + H2O  (intracellular)
   Genes: B711_1123

32. 2'-Deoxyinosine-5'-triphosphate pyrophosphohydrolase, EC 3.6.1.-, 3.6.1.19
   dITP + H2O <=> H(+) + diphosphate(3-) + dIMP  (intracellular)
   Genes: B711_1123

33. Xanthosine 5'-phosphate phosphohydrolase, EC 3.1.3.5
   H2O + 5'-xanthylate(2-) <=> xanthosine + phosphate  (intracellular)
   Genes: B711_0601

34. ATP:ADP phosphatransferase, EC 2.4.2.12, 2.7.4.6, 3.6.4.10
   ATP + ADP <=> ATP + ADP  (intracellular)
   Genes: B711_0143 or B711_0781

35. ATP:AMP phosphotransferase, EC 2.7.4.3
   AMP + ATP <=> 2 ADP  (intracellular)
   Genes: B711_0618

36. AMP phosphoribohydrolase, EC 3.2.2.4
   adenine + D-ribose 5-phosphate <=> AMP + H2O  (intracellular)
   Genes: B711_0992

37. ATP:IDP phosphotransferase, EC 2.7.4.6
   H(+) + ATP + IDP <=> ITP(3-) + ADP  (intracellular)
   Genes: B711_0143

38. ATP:dIDP phosphotransferase, EC 2.7.4.6
   dIDP + ATP <=> dITP + ADP  (intracellular)
   Genes: B711_0143

39. ATP phosphohydrolase, EC 3.6.3.6
   H2O + ATP <=> H(+) + ADP + phosphate  (intracellular)
   Genes: B711_0786 or B711_0787 or B711_0788 or B711_0789 or B711_0790 or B711_0792

40. ATP:adenylylsulfate 3'-phosphotransferase, EC 2.7.1.25
   H(+) + 3'-phosphoadenosine-5'-phosphosulfate + ADP <=> adenosine 5'-phosphosulfate + ATP  (intracellular)
   Genes: B711_0963

41. ATP:adenosine 5'-phosphotransferase, EC 2.7.1.20, 2.7.1.74
   H(+) + AMP + ADP <=> adenosine + ATP  (intracellular)
   Genes: B711_0601

42. Adenosine 5'-monophosphate phosphohydrolase, EC 3.1.3.1, 3.1.3.2, 3.1.3.31, 3.1.3.5, 3.1.3.6, 3.6.1.11, 3.6.1.5, 3.6.1.9
   adenosine + phosphate <=> AMP + H2O  (intracellular)
   Genes: B711_0601